# Cardiolipin Biosynthesis CL(i-13:0/i-13:0/i-13:0/23:0) (SMP0496479)

Organism: Mus musculus
Category: Metabolite Pathway / Metabolic

## Description
Cardiolipin (CL) is an important component of the inner mitochondrial membrane where it constitutes about 20% of the total lipid composition. It is essential for the optimal function of numerous enzymes that are involved in mitochondrial energy metabolism (Wikipedia). Cardiolipin biosynthesis occurs mainly in the mitochondria, but there also exists an alternative synthesis route for CDP-diacylglycerol that takes place in the endoplasmic reticulum. This second route may supplement this pathway. All membrane-localized enzymes are coloured dark green in the image. First, dihydroxyacetone phosphate (or glycerone phosphate) from glycolysis is used by the cytosolic enzyme glycerol-3-phosphate dehydrogenase [NAD(+)] to synthesize sn-glycerol 3-phosphate. Second, the mitochondrial outer membrane enzyme glycerol-3-phosphate acyltransferase esterifies an acyl-group to the sn-1 position of sn-glycerol 3-phosphate to form 1-acyl-sn-glycerol 3-phosphate (lysophosphatidic acid or LPA). Third, the enzyme 1-acyl-sn-glycerol-3-phosphate acyltransferase converts LPA into phosphatidic acid (PA or 1,2-diacyl-sn-glycerol 3-phosphate) by esterifying an acyl-group to the sn-2 position of the glycerol backbone. PA is then transferred to the inner mitochondrial membrane to continue cardiolipin synthesis. Fourth, magnesium-dependent phosphatidate cytidylyltransferase catalyzes the conversion of PA into CDP-diacylglycerol. Fifth, CDP-diacylglycerol--glycerol-3-phosphate 3-phosphatidyltransferase synthesizes phosphatidylglycerophosphate (PGP). Sixth, phosphatidylglycerophosphatase and protein-tyrosine phosphatase dephosphorylates PGP to form phosphatidylglycerol (PG). Last, cardiolipin synthase catalyzes the synthesis of cardiolipin by transferring a phosphatidyl group from a second CDP-diacylglycerol to PG. It requires a divalent metal cation cofactor.

## Reactions among these elements
1. Dihydroxyacetone phosphate + NADH => Glycerol 3-phosphate + NAD; enzyme: Glycerol-3-phosphate dehydrogenase [NAD(+)], cytoplasmic (Gpd1)
2. Isotridecanoyl-CoA + Glycerol 3-phosphate => Coenzyme A + LysoPA(i-13:0/0:0); enzyme: Glycerol-3-phosphate acyltransferase
3. LysoPA(i-13:0/0:0) + Isotridecanoyl-CoA => PA(i-13:0/i-13:0) + Coenzyme A; enzyme: 1-Acyl-sn-glycerol-3-phosphate acyltransferase epsilon
4. Cytidine triphosphate + PA(i-13:0/i-13:0) => Pyrophosphate + CDP-DG(i-13:0/i-13:0); enzyme: Phosphatidate cytidylyltransferase 2
5. CDP-DG(i-13:0/i-13:0) + Glycerol 3-phosphate => PGP(i-13:0/i-13:0) + Cytidine monophosphate; enzyme: CDP-diacylglycerol--glycerol-3-phosphate 3-phosphatidyltransferase, mitochondrial

## Proteins
Glycerol-3-phosphate dehydrogenase [NAD(+)], cytoplasmic (Gpd1, P13707); Glycerol-3-phosphate dehydrogenase [NAD(+)], cytoplasmic (Gpd1, Q5DTS5); 1-Acyl-sn-glycerol-3-phosphate acyltransferase epsilon (Agpat5, Q9D1E8); 1-acyl-sn-glycerol-3-phosphate acyltransferase epsilon (Agpat5, Q8CGN6); Phosphatidate cytidylyltransferase 2 (Cds2, Q99L43); Phosphatidate cytidylyltransferase 2 (Cds2, Q6NSU1); CDP-diacylglycerol--glycerol-3-phosphate 3-phosphatidyltransferase, mitochondrial (Pgs1, Q8BHF7); CDP-diacylglycerol--glycerol-3-phosphate 3-phosphatidyltransferase, mitochondrial (Pgs1, Q8R4R7); Phosphatidylglycerophosphatase and protein-tyrosine phosphatase 1 (Ptpmt1, Q66GT5); Phosphatidylglycerophosphatase and protein-tyrosine phosphatase 1 (Ptpmt1, Q9D622); Glycerol-3-phosphate acyltransferase; Cardiolipin synthase

## Genes in the diagram
Gpam, Crls1

## Metabolites
CDP-DG(i-13:0/i-13:0); Coenzyme A; Cytidine monophosphate; Cytidine triphosphate; Dihydroxyacetone phosphate; Glycerol 3-phosphate; Hydrogen Ion; Isotridecanoyl-CoA; LysoPA(i-13:0/0:0); NAD; NADH; PA(i-13:0/i-13:0); PG(16:0/16:0); PGP(i-13:0/i-13:0); Phosphate; Pyrophosphate; Water

## References
PMID 3027100, PMID 3755721, PMID 3015943, PMID 1721057, PMID 16682971, PMID 16141072